# Histidine metabolism - Rhizobium sp. AB2/73
KEGG pathway rhib00340
Organism: Rhizobium sp. AB2/73 (Prokaryotes > Bacteria > Alphaproteobacteria > Rhizobium)
Genes are placed on KEGG's reference pathway by orthology. The organism may not use every step.
Class: Metabolism > Amino acid metabolism

## Histidine biosynthesis, PRPP => histidine (module M00026, complete in this genome)
1. 5-Phospho-alpha-D-ribose 1-diphosphate <=> 1-(5-Phospho-D-ribosyl)-ATP. 1-(5-Phospho-D-ribosyl)-ATP + Diphosphate <=> ATP + 5-Phospho-alpha-D-ribose 1-diphosphate (R01071, EC 2.4.2.17). Catalysed by ATP phosphoribosyltransferase: I8E17_01960; ATP phosphoribosyltransferase regulatory subunit: I8E17_01955.
2. 1-(5-Phospho-D-ribosyl)-ATP => Phosphoribosyl-AMP. 1-(5-Phospho-D-ribosyl)-ATP + H2O <=> Phosphoribosyl-AMP + Diphosphate (R04035, EC 3.6.1.31). Catalysed by phosphoribosyl-ATP pyrophosphohydrolase: I8E17_17175.
3. Phosphoribosyl-AMP => 5-(5-Phospho-D-ribosylaminoformimino)-1-(5-phosphoribosyl)-imidazole-4-carboxamide. Phosphoribosyl-AMP + H2O <=> 5-(5-Phospho-D-ribosylaminoformimino)-1-(5-phosphoribosyl)-imidazole-4-carboxamide (R04037, EC 3.5.4.19). Catalysed by phosphoribosyl-AMP cyclohydrolase: hisI (I8E17_07860).
4. 5-(5-Phospho-D-ribosylaminoformimino)-1-(5-phosphoribosyl)-imidazole-4-carboxamide <=> N-(5'-Phospho-D-1'-ribulosylformimino)-5-amino-1-(5''-phospho-D-ribosyl)-4-imidazolecarboxamide (R04640, EC 5.3.1.16). Catalysed by phosphoribosylformimino-5-aminoimidazole carboxamide ribotide isomerase: hisA (I8E17_17185).
5. N-(5'-Phospho-D-1'-ribulosylformimino)-5-amino-1-(5''-phospho-D-ribosyl)-4-imidazolecarboxamide => D-erythro-1-(Imidazol-4-yl)glycerol 3-phosphate. N-(5'-Phospho-D-1'-ribulosylformimino)-5-amino-1-(5''-phospho-D-ribosyl)-4-imidazolecarboxamide + L-Glutamine <=> D-erythro-1-(Imidazol-4-yl)glycerol 3-phosphate + 1-(5'-Phosphoribosyl)-5-amino-4-imidazolecarboxamide + L-Glutamate (R04558, EC 4.3.2.10). Catalysed by imidazole glycerol-phosphate synthase subunit HisF: hisF (I8E17_17180); imidazole glycerol-phosphate synthase subunit HisH: hisH (I8E17_17190).
6. D-erythro-1-(Imidazol-4-yl)glycerol 3-phosphate => 3-(Imidazol-4-yl)-2-oxopropyl phosphate. D-erythro-1-(Imidazol-4-yl)glycerol 3-phosphate <=> 3-(Imidazol-4-yl)-2-oxopropyl phosphate + H2O (R03457, EC 4.2.1.19). Catalysed by imidazoleglycerol-phosphate dehydratase: hisB (I8E17_17200).
7. 3-(Imidazol-4-yl)-2-oxopropyl phosphate <=> L-Histidinol phosphate. L-Histidinol phosphate + 2-Oxoglutarate <=> 3-(Imidazol-4-yl)-2-oxopropyl phosphate + L-Glutamate (R03243, EC 2.6.1.9). Catalysed by histidinol-phosphate aminotransferase: I8E17_02925, I8E17_03760, I8E17_14455.
8. L-Histidinol phosphate => L-Histidinol. L-Histidinol phosphate + H2O <=> L-Histidinol + Orthophosphate (R03013, EC 3.1.3.15). Catalysed by histidinol-phosphatase: hisN (I8E17_13125), hisN (I8E17_33185).
9. L-Histidinol => L-Histidinal. L-Histidinol + NAD+ <=> L-Histidinal + NADH + H+ (R03012, EC 1.1.1.23). Catalysed by histidinol dehydrogenase: hisD (I8E17_13820).
10. L-Histidinal => L-Histidine. L-Histidinal + H2O + NAD+ <=> L-Histidine + NADH + H+ (R01163, EC 1.1.1.23). Catalysed by histidinol dehydrogenase: hisD.

## Histidine degradation, histidine => N-formiminoglutamate => glutamate (module M00045, partly present)
1. L-Histidine => Urocanate. L-Histidine <=> Urocanate + Ammonia (R01168, EC 4.3.1.3). Catalysed by histidine ammonia-lyase: hutH (I8E17_15630), I8E17_19655, I8E17_20590, I8E17_23290.
2. Urocanate => 4-Imidazolone-5-propanoate. 4-Imidazolone-5-propanoate <=> Urocanate + H2O (R02914, EC 4.2.1.49). Catalysed by urocanate hydratase: hutU (I8E17_15625), I8E17_19630.
3. 4-Imidazolone-5-propanoate => N-Formimino-L-glutamate. 4-Imidazolone-5-propanoate + H2O <=> N-Formimino-L-glutamate (R02288, EC 3.5.2.7). Catalysed by imidazolonepropionase: I8E17_15635.
4. N-Formimino-L-glutamate => N-Formyl-L-glutamate. N-Formimino-L-glutamate + H2O <=> N-Formyl-L-glutamate + Ammonia (R02286, EC 3.5.3.13). Catalysed by formimidoylglutamate deiminase: I8E17_15640.
5. N-Formyl-L-glutamate => L-Glutamate. Reaction R00525. No gene is listed for this step.

## Further reactions
  L-Glutamate + L-Cysteine => gamma-L-Glutamyl-L-cysteine. ATP + L-Glutamate + L-Cysteine <=> ADP + Orthophosphate + gamma-L-Glutamyl-L-cysteine (R00894, EC 6.3.2.2). Catalysed by glutamate---cysteine ligase: I8E17_01820.
  Imidazole-4-acetaldehyde => Imidazole-4-acetate. Imidazole-4-acetaldehyde + NAD+ + H2O <=> Imidazole-4-acetate + NADH + H+ (R04065, EC 1.2.1.3). Catalysed by aldehyde dehydrogenase (NAD+): I8E17_20605, I8E17_28380, I8E17_31660.
  N-Methylhistamine => Methylimidazole acetaldehyde. N-Methylhistamine + H2O + Oxygen <=> Methylimidazole acetaldehyde + Ammonia + Hydrogen peroxide (R04674, EC 1.4.3.4). Catalysed by monoamine oxidase: I8E17_12945.

## Modules complete in this genome
  Histidine biosynthesis, PRPP => histidine (M00026)
